Zeatin biosynthesis in Salmonella typhimurium (strain LT2 / SGSC1412 / ATCC 700720)
Subsystem of Path2Models BMID000000141143, a genome-scale metabolic model of Salmonella typhimurium (strain LT2 / SGSC1412 / ATCC 700720). It holds 1 reaction and 1 gene.
The model assigns no subsystems; reactions are grouped by the KEGG pathway of their KEGG reaction, so a group may be only a fragment of its pathway. Arrows are two-way because the pipeline did not curate directions.

reaction | equation | compartment | EC | gene rule | PMID
MNXR59223_i: delta2-isopentenyl-diphosphate:tRNA isopentenyltransferase | Dimethylallyl diphosphate + polynucleotide ⇌ diphosphate(3-) + tRNA containing 6-isopentenyladenosine | intracellular | 2.5.1.75, 2.5.1.8 | miaA [STM4360] | -